long-chain fatty acid activation in an organism or community that the file does not name
Subsystem of Mada106 (Talon-Jost/SynCom), a genome-scale metabolic model of an organism or community that the file does not name. It holds 33 reactions and 4 genes.

1. Butanoate:CoA ligase (AMP-forming), EC 6.2.1.3
   ATP + CoA + Butyrate -> PPi + H+ + AMP + Butyryl-CoA  (cytosol)
   Genes: gnl_DSMZ_unitig_0_quiver_consensus_1199479_1197977 or gnl_DSMZ_unitig_0_quiver_consensus_1282971_1281625 or gnl_DSMZ_unitig_0_quiver_consensus_502272_503708 or gnl_DSMZ_unitig_0_quiver_consensus_905766_904294

2. Palmitate:CoA ligase (AMP-forming), EC 6.2.1.3
   ATP + CoA + Palmitate -> PPi + H+ + AMP + Palmitoyl-CoA  (cytosol)
   Genes: gnl_DSMZ_unitig_0_quiver_consensus_1199479_1197977 or gnl_DSMZ_unitig_0_quiver_consensus_1282971_1281625 or gnl_DSMZ_unitig_0_quiver_consensus_502272_503708 or gnl_DSMZ_unitig_0_quiver_consensus_905766_904294

3. FACOAL140(ISO), EC 6.2.1.3
   ATP + CoA + fa1 -> PPi + AMP + fa1coa  (cytosol)
   Genes: gnl_DSMZ_unitig_0_quiver_consensus_1199479_1197977 or gnl_DSMZ_unitig_0_quiver_consensus_1282971_1281625 or gnl_DSMZ_unitig_0_quiver_consensus_502272_503708 or gnl_DSMZ_unitig_0_quiver_consensus_905766_904294

4. FACOAL150(anteiso), EC 6.2.1.3
   ATP + CoA + fa4 -> PPi + AMP + fa4coa  (cytosol)
   Genes: gnl_DSMZ_unitig_0_quiver_consensus_1199479_1197977 or gnl_DSMZ_unitig_0_quiver_consensus_1282971_1281625 or gnl_DSMZ_unitig_0_quiver_consensus_502272_503708 or gnl_DSMZ_unitig_0_quiver_consensus_905766_904294

5. FACOAL150(ISO), EC 6.2.1.3
   ATP + CoA + fa3 -> PPi + AMP + fa3coa  (cytosol)
   Genes: gnl_DSMZ_unitig_0_quiver_consensus_1199479_1197977 or gnl_DSMZ_unitig_0_quiver_consensus_1282971_1281625 or gnl_DSMZ_unitig_0_quiver_consensus_502272_503708 or gnl_DSMZ_unitig_0_quiver_consensus_905766_904294

6. FACOAL160(ISO), EC 6.2.1.3
   ATP + CoA + fa6 -> PPi + AMP + fa6coa  (cytosol)
   Genes: gnl_DSMZ_unitig_0_quiver_consensus_1199479_1197977 or gnl_DSMZ_unitig_0_quiver_consensus_1282971_1281625 or gnl_DSMZ_unitig_0_quiver_consensus_502272_503708 or gnl_DSMZ_unitig_0_quiver_consensus_905766_904294

7. FACOAL170(anteiso), EC 6.2.1.3
   ATP + CoA + fa12 -> PPi + AMP + fa12coa  (cytosol)
   Genes: gnl_DSMZ_unitig_0_quiver_consensus_1199479_1197977 or gnl_DSMZ_unitig_0_quiver_consensus_1282971_1281625 or gnl_DSMZ_unitig_0_quiver_consensus_502272_503708 or gnl_DSMZ_unitig_0_quiver_consensus_905766_904294

8. FACOAL170(ISO), EC 6.2.1.3
   ATP + CoA + fa11 -> PPi + AMP + fa11coa  (cytosol)
   Genes: gnl_DSMZ_unitig_0_quiver_consensus_1199479_1197977 or gnl_DSMZ_unitig_0_quiver_consensus_1282971_1281625 or gnl_DSMZ_unitig_0_quiver_consensus_502272_503708 or gnl_DSMZ_unitig_0_quiver_consensus_905766_904294

9. acyl-coenzyme A ligase, EC 6.2.1.3
   ATP + CoA + Myristic acid -> PPi + H+ + AMP + Myristoyl-CoA  (cytosol)
   Genes: gnl_DSMZ_unitig_0_quiver_consensus_1199479_1197977 or gnl_DSMZ_unitig_0_quiver_consensus_1282971_1281625 or gnl_DSMZ_unitig_0_quiver_consensus_502272_503708 or gnl_DSMZ_unitig_0_quiver_consensus_905766_904294

10. fatty-acid-CoA ligase (decanoate transport via vectoral Co-A coupling), EC 6.2.1.3
   ATP [cytosol] + CoA [cytosol] + H+ [extracellular space] + Decanoate [extracellular space] -> PPi [cytosol] + 2 H+ [cytosol] + AMP [cytosol] + Decanoyl-CoA [cytosol]
   Genes: gnl_DSMZ_unitig_0_quiver_consensus_1199479_1197977 or gnl_DSMZ_unitig_0_quiver_consensus_1282971_1281625 or gnl_DSMZ_unitig_0_quiver_consensus_502272_503708 or gnl_DSMZ_unitig_0_quiver_consensus_905766_904294

11. fatty-acid-CoA ligase (dodecanoate transport via vectoral Co-A coupling), EC 6.2.1.3
   ATP [cytosol] + CoA [cytosol] + H+ [extracellular space] + ddca [extracellular space] -> PPi [cytosol] + 2 H+ [cytosol] + AMP [cytosol] + Lauroyl-CoA [cytosol]
   Genes: gnl_DSMZ_unitig_0_quiver_consensus_1199479_1197977 or gnl_DSMZ_unitig_0_quiver_consensus_1282971_1281625 or gnl_DSMZ_unitig_0_quiver_consensus_502272_503708 or gnl_DSMZ_unitig_0_quiver_consensus_905766_904294

12. fatty-acid-CoA ligase (tetradecanoate transport via vectoral Co-A coupling), EC 6.2.1.3
   ATP [cytosol] + CoA [cytosol] + H+ [extracellular space] + Myristic acid [extracellular space] -> PPi [cytosol] + 2 H+ [cytosol] + AMP [cytosol] + Myristoyl-CoA [cytosol]
   Genes: gnl_DSMZ_unitig_0_quiver_consensus_1199479_1197977 or gnl_DSMZ_unitig_0_quiver_consensus_1282971_1281625 or gnl_DSMZ_unitig_0_quiver_consensus_502272_503708 or gnl_DSMZ_unitig_0_quiver_consensus_905766_904294

13. fatty-acid-CoA ligase (tetradecenoate transport via vectoral Co-A coupling), EC 6.2.1.3
   ATP [cytosol] + CoA [cytosol] + H+ [extracellular space] + tetradecenoate [extracellular space] -> PPi [cytosol] + H+ [cytosol] + AMP [cytosol] + Tetradecenoyl-CoA [cytosol]
   Genes: gnl_DSMZ_unitig_0_quiver_consensus_1199479_1197977 or gnl_DSMZ_unitig_0_quiver_consensus_1282971_1281625 or gnl_DSMZ_unitig_0_quiver_consensus_502272_503708 or gnl_DSMZ_unitig_0_quiver_consensus_905766_904294

14. fatty-acid-CoA ligase (hexadecanoate transport via vectoral Co-A coupling), EC 6.2.1.3
   ATP [cytosol] + CoA [cytosol] + H+ [extracellular space] + Palmitate [extracellular space] -> PPi [cytosol] + 2 H+ [cytosol] + AMP [cytosol] + Palmitoyl-CoA [cytosol]
   Genes: gnl_DSMZ_unitig_0_quiver_consensus_1199479_1197977 or gnl_DSMZ_unitig_0_quiver_consensus_1282971_1281625 or gnl_DSMZ_unitig_0_quiver_consensus_502272_503708 or gnl_DSMZ_unitig_0_quiver_consensus_905766_904294

15. fatty-acid-CoA ligase (hexadecenoate transport via vectoral Co-A coupling), EC 6.2.1.3
   ATP [cytosol] + CoA [cytosol] + H+ [extracellular space] + hexadecenoate [extracellular space] -> PPi [cytosol] + H+ [cytosol] + AMP [cytosol] + Hexadecenoyl-CoA [cytosol]
   Genes: gnl_DSMZ_unitig_0_quiver_consensus_1199479_1197977 or gnl_DSMZ_unitig_0_quiver_consensus_1282971_1281625 or gnl_DSMZ_unitig_0_quiver_consensus_502272_503708 or gnl_DSMZ_unitig_0_quiver_consensus_905766_904294

16. fatty-acid-CoA ligase (octadecanoate transport via vectoral Co-A coupling), EC 6.2.1.3
   ATP [cytosol] + CoA [cytosol] + H+ [extracellular space] + ocdca [extracellular space] -> PPi [cytosol] + 2 H+ [cytosol] + AMP [cytosol] + strcoa [cytosol]
   Genes: gnl_DSMZ_unitig_0_quiver_consensus_1199479_1197977 or gnl_DSMZ_unitig_0_quiver_consensus_1282971_1281625 or gnl_DSMZ_unitig_0_quiver_consensus_502272_503708 or gnl_DSMZ_unitig_0_quiver_consensus_905766_904294

17. fatty-acid-CoA ligase (octadecenoate transport via vectoral Co-A coupling), EC 6.2.1.3
   ATP [cytosol] + CoA [cytosol] + H+ [extracellular space] + octadecenoate [extracellular space] -> PPi [cytosol] + H+ [cytosol] + AMP [cytosol] + Octadecenoyl-CoA [cytosol]
   Genes: gnl_DSMZ_unitig_0_quiver_consensus_1199479_1197977 or gnl_DSMZ_unitig_0_quiver_consensus_1282971_1281625 or gnl_DSMZ_unitig_0_quiver_consensus_502272_503708 or gnl_DSMZ_unitig_0_quiver_consensus_905766_904294

18. fatty-acid-CoA ligase (hexanoate transport via vectoral Co-A coupling), EC 6.2.1.3
   ATP [cytosol] + CoA [cytosol] + H+ [extracellular space] + Hexanoate [extracellular space] -> PPi [cytosol] + 2 H+ [cytosol] + AMP [cytosol] + Hexanoyl-CoA [cytosol]
   Genes: gnl_DSMZ_unitig_0_quiver_consensus_1199479_1197977 or gnl_DSMZ_unitig_0_quiver_consensus_1282971_1281625 or gnl_DSMZ_unitig_0_quiver_consensus_502272_503708 or gnl_DSMZ_unitig_0_quiver_consensus_905766_904294

19. fatty-acid-CoA ligase (octanoate transport via vectoral Co-A coupling), EC 6.2.1.3
   ATP [cytosol] + CoA [cytosol] + H+ [extracellular space] + octanoate [extracellular space] -> PPi [cytosol] + 2 H+ [cytosol] + AMP [cytosol] + Octanoyl-CoA [cytosol]
   Genes: gnl_DSMZ_unitig_0_quiver_consensus_1199479_1197977 or gnl_DSMZ_unitig_0_quiver_consensus_1282971_1281625 or gnl_DSMZ_unitig_0_quiver_consensus_502272_503708 or gnl_DSMZ_unitig_0_quiver_consensus_905766_904294

20. octanoyl-CoA ligase, EC 6.2.1.3
   ATP + CoA + octanoate -> PPi + H+ + AMP + Octanoyl-CoA  (cytosol)
   Genes: gnl_DSMZ_unitig_0_quiver_consensus_1199479_1197977 or gnl_DSMZ_unitig_0_quiver_consensus_1282971_1281625 or gnl_DSMZ_unitig_0_quiver_consensus_502272_503708 or gnl_DSMZ_unitig_0_quiver_consensus_905766_904294

21. fatty-acid--CoA ligase (octadecynoate), EC 6.2.1.3
   ATP + CoA + octadecynoate -> PPi + AMP + Octadecynoyl-CoA  (cytosol)
   Genes: gnl_DSMZ_unitig_0_quiver_consensus_1199479_1197977 or gnl_DSMZ_unitig_0_quiver_consensus_1282971_1281625 or gnl_DSMZ_unitig_0_quiver_consensus_502272_503708 or gnl_DSMZ_unitig_0_quiver_consensus_905766_904294

22. acyl-coenzyme A ligase, EC 6.2.1.3
   ATP + CoA + ocdca -> PPi + H+ + AMP + strcoa  (cytosol)
   Genes: gnl_DSMZ_unitig_0_quiver_consensus_1199479_1197977 or gnl_DSMZ_unitig_0_quiver_consensus_1282971_1281625 or gnl_DSMZ_unitig_0_quiver_consensus_502272_503708 or gnl_DSMZ_unitig_0_quiver_consensus_905766_904294

23. acyl-coenzyme A ligase, EC 6.2.1.3
   ATP + CoA + ddca -> PPi + H+ + AMP + Lauroyl-CoA  (cytosol)
   Genes: gnl_DSMZ_unitig_0_quiver_consensus_1199479_1197977 or gnl_DSMZ_unitig_0_quiver_consensus_1282971_1281625 or gnl_DSMZ_unitig_0_quiver_consensus_502272_503708 or gnl_DSMZ_unitig_0_quiver_consensus_905766_904294

24. fatty-acid--CoA ligase (decanoate), peroxisomal, EC 6.2.1.3
   ATP + CoA + Decanoate -> PPi + H+ + AMP + Decanoyl-CoA  (cytosol)
   Genes: gnl_DSMZ_unitig_0_quiver_consensus_1199479_1197977 or gnl_DSMZ_unitig_0_quiver_consensus_1282971_1281625 or gnl_DSMZ_unitig_0_quiver_consensus_502272_503708 or gnl_DSMZ_unitig_0_quiver_consensus_905766_904294

25. fatty-acid--CoA ligase (Iso-C16:1), EC 6.2.1.3
   ATP + CoA + Fatty acid (Iso-C16:1) <-> PPi + H+ + AMP + Iso-C16:1 CoA  (cytosol)
   Genes: gnl_DSMZ_unitig_0_quiver_consensus_1199479_1197977 or gnl_DSMZ_unitig_0_quiver_consensus_1282971_1281625 or gnl_DSMZ_unitig_0_quiver_consensus_502272_503708 or gnl_DSMZ_unitig_0_quiver_consensus_905766_904294

26. fatty-acid--CoA ligase (anteiso-C17:1), EC 6.2.1.3
   ATP + CoA + Fatty acid (Anteiso-C17:1) <-> PPi + H+ + AMP + Anteiso-C17:1 CoA  (cytosol)
   Genes: gnl_DSMZ_unitig_0_quiver_consensus_1199479_1197977 or gnl_DSMZ_unitig_0_quiver_consensus_1282971_1281625 or gnl_DSMZ_unitig_0_quiver_consensus_502272_503708 or gnl_DSMZ_unitig_0_quiver_consensus_905766_904294

27. fatty-acid--CoA ligase (Iso-C17:1), EC 6.2.1.3
   ATP + CoA + Fatty acid (Iso-C17:1) <-> PPi + H+ + AMP + Iso-C17:1 CoA  (cytosol)
   Genes: gnl_DSMZ_unitig_0_quiver_consensus_1199479_1197977 or gnl_DSMZ_unitig_0_quiver_consensus_1282971_1281625 or gnl_DSMZ_unitig_0_quiver_consensus_502272_503708 or gnl_DSMZ_unitig_0_quiver_consensus_905766_904294

28. fatty-acid--CoA ligase (Iso-C14:0), EC 6.2.1.3
   ATP + CoA + fa1 -> PPi + AMP + Iso-C14:0 CoA  (cytosol)
   Genes: gnl_DSMZ_unitig_0_quiver_consensus_1199479_1197977 or gnl_DSMZ_unitig_0_quiver_consensus_1282971_1281625 or gnl_DSMZ_unitig_0_quiver_consensus_502272_503708 or gnl_DSMZ_unitig_0_quiver_consensus_905766_904294

29. fatty-acid--CoA ligase (anteiso-C15:0), EC 6.2.1.3
   ATP + CoA + fa4 -> PPi + AMP + Anteiso-C15:0 CoA  (cytosol)
   Genes: gnl_DSMZ_unitig_0_quiver_consensus_1199479_1197977 or gnl_DSMZ_unitig_0_quiver_consensus_1282971_1281625 or gnl_DSMZ_unitig_0_quiver_consensus_502272_503708 or gnl_DSMZ_unitig_0_quiver_consensus_905766_904294

30. fatty-acid--CoA ligase (Iso-C15:0), EC 6.2.1.3
   ATP + CoA + fa3 -> PPi + AMP + Iso-C15:0 CoA  (cytosol)
   Genes: gnl_DSMZ_unitig_0_quiver_consensus_1199479_1197977 or gnl_DSMZ_unitig_0_quiver_consensus_1282971_1281625 or gnl_DSMZ_unitig_0_quiver_consensus_502272_503708 or gnl_DSMZ_unitig_0_quiver_consensus_905766_904294

31. fatty-acid--CoA ligase (Iso-C16:0), EC 6.2.1.3
   ATP + CoA + fa6 -> PPi + AMP + Iso-C16:0 CoA  (cytosol)
   Genes: gnl_DSMZ_unitig_0_quiver_consensus_1199479_1197977 or gnl_DSMZ_unitig_0_quiver_consensus_1282971_1281625 or gnl_DSMZ_unitig_0_quiver_consensus_502272_503708 or gnl_DSMZ_unitig_0_quiver_consensus_905766_904294

32. fatty-acid--CoA ligase (Iso-C17:0), EC 6.2.1.3
   ATP + CoA + fa11 -> PPi + AMP + Iso-C17:0 CoA  (cytosol)
   Genes: gnl_DSMZ_unitig_0_quiver_consensus_1199479_1197977 or gnl_DSMZ_unitig_0_quiver_consensus_1282971_1281625 or gnl_DSMZ_unitig_0_quiver_consensus_502272_503708 or gnl_DSMZ_unitig_0_quiver_consensus_905766_904294

33. acyl coa transferase (c18:1(c9)), EC 6.2.1.3
   ATP + CoA + Oleate -> PPi + H+ + AMP + cis-octadec-9-enoyl-coa  (cytosol)
   Genes: gnl_DSMZ_unitig_0_quiver_consensus_1199479_1197977 or gnl_DSMZ_unitig_0_quiver_consensus_1282971_1281625 or gnl_DSMZ_unitig_0_quiver_consensus_502272_503708 or gnl_DSMZ_unitig_0_quiver_consensus_905766_904294

Genes: gnl_DSMZ_unitig_0_quiver_consensus_1199479_1197977, gnl_DSMZ_unitig_0_quiver_consensus_1282971_1281625, gnl_DSMZ_unitig_0_quiver_consensus_502272_503708, gnl_DSMZ_unitig_0_quiver_consensus_905766_904294